One subsystem of Path2Models BMID000000141249, a genome-scale metabolic model of Riemerella anatipestifer (strain ATCC 11845 / DSM 15868 / JCM 9532 / NCTC 11014): 3 reactions and 2 genes.
The model assigns no subsystems; reactions are grouped by the KEGG pathway of their KEGG reaction, so a group may be only a fragment of its pathway. Arrows are two-way because the pipeline did not curate directions.

1. Glutathione: 15-HPETE oxidoreductase, EC 1.11.1.9
   15(S)-HPETE(1-) + 2 glutathione <-> glutathione disulfide(2-) + H2O + 15(S)-HETE(1-)  (intracellular)
   Genes: RIEAN_RS03400 [Riean_0677]

2. Glutathione: 5-HPETE oxidoreductase, EC 1.11.1.9
   2 glutathione + 5(S)-HPTE <-> glutathione disulfide(2-) + H2O + 5-hydroxy-6E,8Z,11Z,14Z-icosatetraenoate  (intracellular)
   Genes: RIEAN_RS03400 [Riean_0677]

3. (5-Glutamyl)-peptide:amino-acid 5-glutamyltransferase, EC 2.3.2.2
   H(+) + an L-amino acid + leukotriene C4 <-> 5-L-glutamyl amino acid + leukotriene D4  (intracellular)
   Genes: ggt [Riean_0229]

Subsystem: Arachidonic acid metabolism